filtered-Reactions.tbl (DriesClose/Validation-PaRMMoSaHN): 3-methylbutanol biosynthesis (engineered)
Organism: an organism or community that the file does not name
25 reactions and 15 genes.

1. Ethanol:NAD+ oxidoreductase, EC 1.1.1.1
   NAD + Ethanol <=> H+ + NADH + Acetaldehyde  (cytosol)
   Genes: EGBHEG_02120 or EGBHEG_22150 or EGBHEG_23635
   KEGG R00754; MetaNetX MNXR95725

2. (2R,3S)-3-methylmalate:NAD+ oxidoreductase, EC 1.1.1.85
   NAD + D-erythro-3-Methylmalate => CO2 + NADH + 2-Oxobutyrate  (cytosol)
   Genes: EGBHEG_23940
   KEGG R00994; MetaNetX MNXR106779

3. Glycerol:NAD+ oxidoreductase, EC 1.1.1.1
   NAD + Glycerol <=> H+ + NADH + D-Glyceraldehyde  (cytosol)
   Genes: EGBHEG_00935 or EGBHEG_01455 or EGBHEG_02120 or EGBHEG_03285 or EGBHEG_11475 or EGBHEG_22150 or EGBHEG_23635
   KEGG R01036; MetaNetX MNXR95709

4. acetyl-CoA:3-methyl-2-oxobutanoate C-acetyltransferase (thioester-hydrolysing, carboxymethyl-forming), EC 2.3.3.13, 4.1.3.12
   H2O + Acetyl-CoA + 3-Methyl-2-oxobutanoate => H+ + CoA + 2-Isopropylmalate  (cytosol)
   Genes: EGBHEG_02085
   KEGG R01213; MetaNetX MNXR100879

5. 2-Isopropylmalate hydro-lyase, EC 4.2.1.33
   2-Isopropylmalate <=> H2O + 2-Isopropylmaleate  (cytosol)
   Genes: (EGBHEG_20165 or EGBHEG_23945) and (EGBHEG_22805 or EGBHEG_23950)
   KEGG R03968; MetaNetX MNXR100826

6. 3-Isopropylmalate hydro-lyase, EC 4.2.1.33
   3-Isopropylmalate <=> H2O + 2-Isopropylmaleate  (cytosol)
   Genes: (EGBHEG_20165 or EGBHEG_23945) and (EGBHEG_22805 or EGBHEG_23950)
   KEGG R04001; MetaNetX MNXR100827

7. 3-isopropylmalate dehydratase, EC 4.2.1.33
   2-Isopropylmalate <=> 3-Isopropylmalate  (cytosol)
   Genes: (EGBHEG_20165 or EGBHEG_23945) and (EGBHEG_22805 or EGBHEG_23950)
   KEGG R10170; MetaNetX MNXR113536

8. 3-Isopropylmalate:NAD+ oxidoreductase, EC 1.1.1.85
   NAD + 3-Isopropylmalate <=> H+ + NADH + 2-isopropyl-3-oxosuccinate  (cytosol)
   Genes: EGBHEG_23940
   KEGG R04426; MetaNetX MNXR100878

9. 3-isopropylmalate dehydrogenase, EC 1.1.1.85
   NAD + 3-Isopropylmalate => CO2 + NADH + 4MOP  (cytosol)
   Genes: EGBHEG_23940
   KEGG R10052; MetaNetX MNXR113436

10. Retinol:NAD+ oxidoreductase, EC 1.1.1.1
   NAD + Retinol <=> H+ + NADH + Retinal  (cytosol)
   Genes: EGBHEG_02120 or EGBHEG_22150 or EGBHEG_23635
   KEGG R02124; MetaNetX MNXR103439

11. Propane-1,3-diol:NAD+ 1-oxidoreductase, EC 1.1.1.1
   H+ + NADH + Propanal <=> NAD + Optal  (cytosol)
   Genes: EGBHEG_02120 or EGBHEG_09470 or EGBHEG_12345 or EGBHEG_22150 or EGBHEG_23635
   KEGG R02377; MetaNetX MNXR95727

12. Phenylethylalcohol:NAD+ oxidoreductase, EC 1.1.1.1
   NAD + 2-phenylethanol <=> H+ + NADH + alpha-Tolualdehyde  (cytosol)
   Genes: EGBHEG_02120 or EGBHEG_22150 or EGBHEG_23635
   KEGG R02611; MetaNetX MNXR95722

13. (3S)-3-Methyl-2-oxopentanoate carboxy-lyase, EC 4.1.1.72
   H+ + 3MOP => CO2 + 2-Methylbutanal  (cytosol)
   KEGG R03894; MetaNetX MNXR94925

14. 4-Hydroxyphenylethanol:NAD+ oxidoreductase, EC 1.1.1.1
   NAD + Tyrosol <=> H+ + NADH + 4-Hydroxyphenylacetaldehyde  (cytosol)
   Genes: EGBHEG_02120 or EGBHEG_22150 or EGBHEG_23635
   KEGG R04304; MetaNetX MNXR108795

15. rxn03282, EC 1.1.1.1
   NAD + 5beta-Cholestane-3alpha,7alpha,26-triol <=> H+ + NADH + 3alpha,7alpha-Dihydroxy-5beta-cholestan-26-al  (cytosol)
   Genes: EGBHEG_02120 or EGBHEG_22150 or EGBHEG_23635
   KEGG R04805; MetaNetX MNXR109129

16. 3,4-Dihydroxyphenylethyleneglycol:NAD+ oxidoreductase, EC 1.1.1.1
   NAD + 3,4-Dihydroxyphenylethyleneglycol <=> H+ + NADH + 3,4-Dihydroxymandelaldehyde  (cytosol)
   Genes: EGBHEG_02120 or EGBHEG_22150 or EGBHEG_23635
   KEGG R04880; MetaNetX MNXR94833

17. 3-Methylbutanol:NAD(P) oxidoreductase, EC 1.1.1.1
   NAD + Isoamyl alcohol <=> H+ + NADH + 3-Methylbutanal  (cytosol)
   Genes: EGBHEG_02120 or EGBHEG_22150 or EGBHEG_23635
   MetaNetX MNXR95720

18. 1-hydroxymethylnaphthalene:NAD+ oxidoreductase, EC 1.1.1.1
   NAD + 1-Naphthalenemethanol <=> H+ + NADH + 1-Naphthaldehyde  (cytosol)
   Genes: EGBHEG_02120 or EGBHEG_22150 or EGBHEG_23635
   KEGG R06917; MetaNetX MNXR110642

19. (2-naphthyl)methanol:NAD+ oxidoreductase, EC 1.1.1.1
   NAD + (2-Naphthyl)methanol <=> H+ + NADH + 2-Naphthaldehyde  (cytosol)
   Genes: EGBHEG_02120 or EGBHEG_22150 or EGBHEG_23635
   KEGG R06927; MetaNetX MNXR110652

20. Trichloroethanol:NAD+ oxidoreductase, EC 1.1.1.1
   H+ + NADH + Chloral hydrate => H2O + NAD + Trichloroethanol  (cytosol)
   Genes: EGBHEG_02120 or EGBHEG_22150 or EGBHEG_23635
   KEGG R07105; MetaNetX MNXR110813

21. alcophosphamide:NAD+ oxidoreductase, EC 1.1.1.1
   H+ + NADH + Aldophosphamide <=> NAD + Alcophosphamide  (cytosol)
   Genes: EGBHEG_02120 or EGBHEG_22150 or EGBHEG_23635
   KEGG R08281; MetaNetX MNXR111836

22. 2-phenyl-1,3-propanediol monocarbamate:NAD+ oxidoreductase, EC 1.1.1.1
   NAD + 2-Phenyl-1,3-propanediol monocarbamate <=> H+ + NADH + 3-Carbamoyl-2-phenylpropionaldehyde  (cytosol)
   Genes: EGBHEG_02120 or EGBHEG_22150 or EGBHEG_23635
   KEGG R08306; MetaNetX MNXR111858

23. 4-hydroxy-5-phenyltetrahydro-1,3-oxazin-2-one:NAD+ oxidoreductase, EC 1.1.1.1
   NAD + 4-Hydroxy-5-phenyltetrahydro-1,3-oxazin-2-one <=> H+ + NADH + 5-Phenyl-1,3-oxazinane-2,4-dione  (cytosol)
   Genes: EGBHEG_02120 or EGBHEG_22150 or EGBHEG_23635
   KEGG R08310; MetaNetX MNXR111862

24. trans-3-Chloro-2-propene-1-ol:NAD+ oxidoreductase, EC 1.1.1.1
   NAD + trans-3-Chloro-2-propene-1-ol <=> H+ + NADH + 3-Chloroallyl aldehyde  (cytosol)
   Genes: EGBHEG_02120 or EGBHEG_22150 or EGBHEG_23635
   KEGG R05233; MetaNetX MNXR109409

25. cis-3-Chloro-2-propene-1-ol:NAD+ oxidoreductase, EC 1.1.1.1
   NAD + cis-3-Chloro-2-propene-1-ol <=> H+ + NADH + cis-3-Chloroallyl aldehyde  (cytosol)
   Genes: EGBHEG_02120 or EGBHEG_22150 or EGBHEG_23635
   KEGG R05234; MetaNetX MNXR109410

Genes: EGBHEG_02120, EGBHEG_22150, EGBHEG_23635, EGBHEG_23940, EGBHEG_00935, EGBHEG_01455, EGBHEG_03285, EGBHEG_11475, EGBHEG_02085, EGBHEG_09470, EGBHEG_12345, EGBHEG_20165, EGBHEG_23945, EGBHEG_22805, EGBHEG_23950